Metabolic pathways - Mycolicibacter virginiensis (part 3 of 8)
KEGG pathway mvm01100
Organism: Mycolicibacter virginiensis (Prokaryotes > Bacteria > Actinomycetota > Mycolicibacter)
The steps and any description are KEGG's general ones. This genome's genes are matched to them by orthology.

## UDP-MurNAc biosynthesis, Fru-6P => UDP-MurNAc (module M00995, complete in this genome)
2) D-Glucosamine 6-phosphate <=> alpha-D-Glucosamine 1-phosphate. alpha-D-Glucosamine 1-phosphate <=> D-Glucosamine 6-phosphate (R02060, EC 5.4.2.10). Catalysed by phosphoglucosamine mutase: glmM (MJO54_18580).
3) alpha-D-Glucosamine 1-phosphate <=> N-Acetyl-alpha-D-glucosamine 1-phosphate. Acetyl-CoA + alpha-D-Glucosamine 1-phosphate <=> CoA + N-Acetyl-alpha-D-glucosamine 1-phosphate (R05332, EC 2.3.1.157). Catalysed by bifunctional UDP-N-acetylglucosamine pyrophosphorylase / glucosamine-1-phosphate N-acetyltransferase: glmU (MJO54_05520).
4) N-Acetyl-alpha-D-glucosamine 1-phosphate <=> UDP-N-acetyl-alpha-D-glucosamine. UTP + N-Acetyl-alpha-D-glucosamine 1-phosphate <=> Diphosphate + UDP-N-acetyl-alpha-D-glucosamine (R00416, EC 2.7.7.23). Catalysed by bifunctional UDP-N-acetylglucosamine pyrophosphorylase / glucosamine-1-phosphate N-acetyltransferase: glmU.
5) UDP-N-acetyl-alpha-D-glucosamine <=> UDP-N-acetyl-3-(1-carboxyvinyl)-D-glucosamine. Phosphoenolpyruvate + UDP-N-acetyl-alpha-D-glucosamine <=> UDP-N-acetyl-3-(1-carboxyvinyl)-D-glucosamine + Orthophosphate (R00660, EC 2.5.1.7). Catalysed by UDP-N-acetylglucosamine 1-carboxyvinyltransferase: murA (MJO54_07275).
6) UDP-N-acetyl-3-(1-carboxyvinyl)-D-glucosamine <=> UDP-N-acetylmuramate. UDP-N-acetylmuramate + NAD+ <=> UDP-N-acetyl-3-(1-carboxyvinyl)-D-glucosamine + NADH + H+ (R03191, EC 1.3.1.98). Catalysed by UDP-N-acetylmuramate dehydrogenase: MJO54_02750, MJO54_13600. Alternatively: UDP-N-acetylmuramate + NADP+ <=> UDP-N-acetyl-3-(1-carboxyvinyl)-D-glucosamine + NADPH + H+ (R03192, EC 1.3.1.98). Catalysed by UDP-N-acetylmuramate dehydrogenase: MJO54_02750, MJO54_13600.

## Glyoxylate cycle (module M00012, complete in this genome)
1) Acetyl-CoA + Oxaloacetate <=> Citrate. Reaction R00351 (MJO54_04400, MJO54_04415, MJO54_06295), as in step 1 of module M00009.
2) Citrate <=> cis-Aconitate. Reaction R01325 (MJO54_11725, acnA), as in step 2 of module M00009.
3) cis-Aconitate <=> Isocitrate. Reaction R01900 (MJO54_11725, acnA), as in step 2 of module M00009.
4) Isocitrate <=> Glyoxylate. Isocitrate <=> Succinate + Glyoxylate (R00479, EC 4.1.3.1). Catalysed by isocitrate/methylisocitrate lyase: aceA (MJO54_02670), aceA (MJO54_11465).
5) Acetyl-CoA + Glyoxylate <=> (S)-Malate. (S)-Malate + CoA <=> Acetyl-CoA + H2O + Glyoxylate (R00472, EC 2.3.3.9). Catalysed by malate synthase: MJO54_11085.
6) (S)-Malate <=> Oxaloacetate. Reaction R00342 (MJO54_06850), as in step 10 of module M00009.

## Mycolic acid biosynthesis, meromycolic acid + alpha-carboxyacyl-CoA + trehalose => TMM => TDM/mAGP/GMM (module M00887, complete in this genome)
1) Very-long-chain acyl-CoA <=> Very-long-chain alpha-carboxyacyl-CoA. ATP + Very-long-chain acyl-CoA + HCO3- <=> ADP + Orthophosphate + Very-long-chain alpha-carboxyacyl-CoA (R13256, EC 6.4.1.-). Catalysed by acetyl-CoA/propionyl-CoA/long-chain acyl-CoA carboxylase, biotin carboxylase, biotin carboxyl carrier protein: MJO54_17230; long-chain acyl-CoA carboxylase carboxyl transferase subunit: MJO54_22525; propionyl-CoA/long-chain acyl-CoA carboxylase carboxyl transferase subunit: MJO54_17205; acyl-CoA carboxylase epsilon subunit: MJO54_17210.
2) New starting compound: Meromycolic acid <=> Meromycoloyl-[acp Pks13]. ATP + Meromycolic acid + Acyl-carrier protein <=> AMP + Diphosphate + Meromycoloyl-[acp Pks13] (R13274, EC 6.2.1.-). Catalysed by fatty acyl-AMP ligase FadD32: fadD32 (MJO54_22535).
3) Meromycoloyl-[acp Pks13] + Very-long-chain alpha-carboxyacyl-CoA + alpha,alpha-Trehalose <=> Trehalose mycolic-beta-ketoester. Meromycoloyl-[acp] + Very-long-chain alpha-carboxyacyl-CoA + alpha,alpha-Trehalose <=> Trehalose mycolic-beta-ketoester + CoA + CO2 + Acyl-carrier protein (R13275). Catalysed by polyketide synthase 13: pks13 (MJO54_22530).
4) Trehalose mycolic-beta-ketoester <=> Trehalose monomycolate. Trehalose monomycolate + NADP+ <=> Trehalose mycolic-beta-ketoester + NADPH + H+ (R13276). Catalysed by mycolic acid reductase: cmrA (MJO54_07660).
5) Trehalose monomycolate <=> Trehalose dimycolate. 2 Trehalose monomycolate <=> alpha,alpha-Trehalose + Trehalose dimycolate (R13277, EC 2.3.1.122). Catalysed by diacylglycerol O-acyltransferase / trehalose O-mycolyltransferase / mycolyltransferase Ag85: MJO54_11295, MJO54_17530, MJO54_22555, MJO54_22870.
6) From the product of step 4: Trehalose monomycolate <=> mAGP. Trehalose monomycolate + AGP <=> alpha,alpha-Trehalose + mAGP (R13278, EC 2.3.1.-). Catalysed by diacylglycerol O-acyltransferase / trehalose O-mycolyltransferase / mycolyltransferase Ag85: MJO54_11295, MJO54_17530, MJO54_22555, MJO54_22870.
7) From the product of step 4: Trehalose monomycolate + D-Glucose <=> Glucose monomycolate. Trehalose monomycolate + D-Glucose <=> alpha,alpha-Trehalose + Glucose monomycolate (R13280, EC 2.3.1.-). Catalysed by diacylglycerol O-acyltransferase / trehalose O-mycolyltransferase / mycolyltransferase Ag85: MJO54_11295, MJO54_17530, MJO54_22555, MJO54_22870.

## Methylcitrate cycle (module M00982, complete in this genome)
1) Oxaloacetate + Propanoyl-CoA <=> 2-Methylcitrate. Reaction R00931. No gene is listed for this step.
2) 2-Methylcitrate <=> 2-Methyl-trans-aconitate. Reaction R11263. No gene is listed for this step.
3) 2-Methyl-trans-aconitate <=> (Z)-But-2-ene-1,2,3-tricarboxylate. Reaction R11264. No gene is listed for this step.
* Alternative to steps 2-3: 2-Methylcitrate <=> (Z)-But-2-ene-1,2,3-tricarboxylate. 2-Methylcitrate <=> (Z)-But-2-ene-1,2,3-tricarboxylate + H2O (R04424, EC 4.2.1.79). Catalysed by 2-methylcitrate dehydratase: MJO54_06285.
4) (Z)-But-2-ene-1,2,3-tricarboxylate <=> (2S,3R)-3-Hydroxybutane-1,2,3-tricarboxylate. Reaction R04425. No gene is listed for this step.
5) (2S,3R)-3-Hydroxybutane-1,2,3-tricarboxylate <=> Succinate. (2S,3R)-3-Hydroxybutane-1,2,3-tricarboxylate <=> Pyruvate + Succinate (R00409, EC 4.1.3.30). Catalysed by isocitrate/methylisocitrate lyase: aceA; methylisocitrate lyase: prpB (MJO54_06290).
6) Succinate <=> Fumarate. Reaction R02164 (MJO54_01185, sdhA, MJO54_01180, MJO54_17810, sdhC, MJO54_17800), as in step 8 of module M00009.
7) Fumarate <=> (S)-Malate. Reaction R01082 (MJO54_06010), as in step 9 of module M00009.
8) (S)-Malate <=> Oxaloacetate. Reaction R00342 (MJO54_06850), as in step 10 of module M00009. Alternatively: Reaction R00361 (mqo), as in step 10 of module M00009.

## Ornithine biosynthesis, glutamate => ornithine (module M00028, complete in this genome)
1) L-Glutamate <=> N-Acetyl-L-glutamate. Acetyl-CoA + L-Glutamate <=> CoA + N-Acetyl-L-glutamate (R00259, EC 2.3.1.1). Catalysed by amino-acid N-acetyltransferase: MJO54_14260; glutamate N-acetyltransferase / amino-acid N-acetyltransferase: argJ (MJO54_10495); N-acetylglutamate synthase: MJO54_02110.
2) N-Acetyl-L-glutamate <=> N-Acetyl-L-glutamate 5-phosphate. ATP + N-Acetyl-L-glutamate <=> ADP + N-Acetyl-L-glutamate 5-phosphate (R02649, EC 2.7.2.8). Catalysed by acetylglutamate kinase: argB (MJO54_10500).
3) N-Acetyl-L-glutamate 5-phosphate <=> N-Acetyl-L-glutamate 5-semialdehyde. N-Acetyl-L-glutamate 5-semialdehyde + Orthophosphate + NADP+ <=> N-Acetyl-L-glutamate 5-phosphate + NADPH + H+ (R03443, EC 1.2.1.38). Catalysed by N-acetyl-gamma-glutamyl-phosphate reductase: argC (MJO54_10490).
4) N-Acetyl-L-glutamate 5-semialdehyde <=> N-Acetylornithine. N-Acetylornithine + 2-Oxoglutarate <=> N-Acetyl-L-glutamate 5-semialdehyde + L-Glutamate (R02283, EC 2.6.1.11). Catalysed by acetylornithine/N-succinyldiaminopimelate aminotransferase: MJO54_10505.
5) N-Acetylornithine <=> L-Ornithine. N-Acetylornithine + L-Glutamate <=> L-Ornithine + N-Acetyl-L-glutamate (R02282, EC 2.3.1.35). Catalysed by glutamate N-acetyltransferase / amino-acid N-acetyltransferase: argJ.

## Guanine ribonucleotide biosynthesis, IMP => GDP,GTP (module M00050, complete in this genome)
1) IMP <=> Xanthosine 5'-phosphate. IMP + NAD+ + H2O <=> Xanthosine 5'-phosphate + NADH + H+ (R01130, EC 1.1.1.205). Catalysed by IMP dehydrogenase: MJO54_18315, guaB (MJO54_18320).
2) Xanthosine 5'-phosphate <=> GMP. ATP + Xanthosine 5'-phosphate + Ammonia <=> AMP + Diphosphate + GMP (R01230, EC 6.3.5.2). Catalysed by GMP synthase (glutamine-hydrolysing): guaA (MJO54_18295). Alternatively: ATP + Xanthosine 5'-phosphate + L-Glutamine + H2O <=> AMP + Diphosphate + GMP + L-Glutamate (R01231, EC 6.3.5.2). Catalysed by GMP synthase (glutamine-hydrolysing): guaA.
3) GMP <=> GDP. ATP + GMP <=> ADP + GDP (R00332, EC 2.7.4.8). Catalysed by guanylate kinase: gmk (MJO54_12870).
4) GDP <=> GTP. ATP + GDP <=> ADP + GTP (R00330, EC 2.7.4.6). Catalysed by nucleoside-diphosphate kinase: ndk.

## Pyrimidine ribonucleotide biosynthesis, UMP => UDP/UTP,CDP/CTP (module M00052, complete in this genome)
1) UMP <=> UDP. ATP + UMP <=> ADP + UDP (R00158, EC 2.7.4.22). Catalysed by uridylate kinase: pyrH (MJO54_14840).
2) UDP <=> UTP. ATP + UDP <=> ADP + UTP (R00156, EC 2.7.4.6). Catalysed by nucleoside-diphosphate kinase: ndk.
3) UTP <=> CTP. ATP + UTP + Ammonia <=> ADP + Orthophosphate + CTP (R00571, EC 6.3.4.2). Catalysed by CTP synthase: MJO54_10645. Alternatively: ATP + UTP + L-Glutamine + H2O <=> ADP + Orthophosphate + CTP + L-Glutamate (R00573, EC 6.3.4.2). Catalysed by CTP synthase: MJO54_10645.
4) CTP <=> CDP. ATP + CDP <=> ADP + CTP (R00570, EC 2.7.4.6). Catalysed by nucleoside-diphosphate kinase: ndk.

## Ectoine biosynthesis, aspartate => ectoine (module M00033, complete in this genome)
1) L-Aspartate <=> 4-Phospho-L-aspartate. Reaction R00480 (MJO54_21785), as in step 1 of module M00016.
2) 4-Phospho-L-aspartate <=> L-Aspartate 4-semialdehyde. Reaction R02291 (MJO54_21780), as in step 2 of module M00016.
3) L-Aspartate 4-semialdehyde <=> L-2,4-Diaminobutanoate. L-Glutamate + L-Aspartate 4-semialdehyde <=> 2-Oxoglutarate + L-2,4-Diaminobutanoate (R06977, EC 2.6.1.76). Catalysed by diaminobutyrate-2-oxoglutarate transaminase: ectB (MJO54_15390).
4) L-2,4-Diaminobutanoate <=> N(gamma)-Acetyldiaminobutyrate. L-2,4-Diaminobutanoate + Acetyl-CoA <=> N(gamma)-Acetyldiaminobutyrate + CoA (R06978, EC 2.3.1.178). Catalysed by L-2,4-diaminobutyric acid acetyltransferase: ectA (MJO54_15385).
5) N(gamma)-Acetyldiaminobutyrate <=> Ectoine. N(gamma)-Acetyldiaminobutyrate <=> H2O + Ectoine (R06979, EC 4.2.1.108). Catalysed by L-ectoine synthase: MJO54_15395.

## NAD biosynthesis, aspartate => quinolinate => NAD (module M00115, complete in this genome)
1) L-Aspartate <=> Iminoaspartate. L-Aspartate + Oxygen <=> Iminoaspartate + Hydrogen peroxide (R00481, EC 1.4.3.16). Catalysed by L-aspartate oxidase: MJO54_12085.
2) Iminoaspartate <=> Quinolinate. Quinolinate + 2 H2O + Orthophosphate <=> Iminoaspartate + Glycerone phosphate (R04292, EC 2.5.1.72). Catalysed by quinolinate synthase: nadA (MJO54_12090).
3) Quinolinate <=> Nicotinate D-ribonucleotide. Nicotinate D-ribonucleotide + Diphosphate + CO2 <=> Quinolinate + 5-Phospho-alpha-D-ribose 1-diphosphate (R03348, EC 2.4.2.19). Catalysed by nicotinate-nucleotide pyrophosphorylase (carboxylating): nadC (MJO54_12080).
4) Nicotinate D-ribonucleotide <=> Deamino-NAD+. ATP + Nicotinate D-ribonucleotide <=> Diphosphate + Deamino-NAD+ (R03005, EC 2.7.7.18). Catalysed by nicotinate-nucleotide adenylyltransferase: nadD (MJO54_08155).
5) Deamino-NAD+ <=> NAD+. ATP + Deamino-NAD+ + L-Glutamine + H2O <=> AMP + Diphosphate + NAD+ + L-Glutamate (R00257, EC 6.3.5.1). Catalysed by NAD+ synthase (glutamine-hydrolysing): MJO54_08105.

## Pantothenate biosynthesis, valine/L-aspartate => pantothenate (module M00119, complete in this genome)
1) L-Valine <=> 3-Methyl-2-oxobutanoic acid. Reaction R01214 (MJO54_09515), as in step 5 of module M00019.
2) 3-Methyl-2-oxobutanoic acid <=> 2-Dehydropantoate. 5,10-Methylenetetrahydrofolate + 3-Methyl-2-oxobutanoic acid + H2O <=> Tetrahydrofolate + 2-Dehydropantoate (R01226, EC 2.1.2.11). Catalysed by 3-methyl-2-oxobutanoate hydroxymethyltransferase: panB (MJO54_09420).
3) 2-Dehydropantoate <=> (R)-Pantoate. (R)-Pantoate + NADP+ <=> 2-Dehydropantoate + NADPH + H+ (R02472, EC 1.1.1.169). Catalysed by 2-dehydropantoate 2-reductase: MJO54_07725.
4) New starting compound: L-Aspartate <=> beta-Alanine. L-Aspartate <=> beta-Alanine + CO2 (R00489, EC 4.1.1.11, 4.1.1.15). Catalysed by aspartate 1-decarboxylase: MJO54_21110; glutamate decarboxylase: MJO54_18425.
5) (R)-Pantoate + beta-Alanine <=> Pantothenate. ATP + (R)-Pantoate + beta-Alanine <=> AMP + Diphosphate + Pantothenate (R02473, EC 6.3.2.1). Catalysed by pantoate--beta-alanine ligase: panC (MJO54_21115).

## Coenzyme A biosynthesis, pantothenate => CoA (module M00120, complete in this genome)
1) Pantothenate <=> D-4'-Phosphopantothenate. ATP + Pantothenate <=> ADP + D-4'-Phosphopantothenate (R03018, EC 2.7.1.33). Catalysed by type I pantothenate kinase: coaA (MJO54_05955); type III pantothenate kinase: MJO54_21105.
2) D-4'-Phosphopantothenate <=> (R)-4'-Phosphopantothenoyl-L-cysteine. CTP + D-4'-Phosphopantothenate + L-Cysteine <=> CMP + Diphosphate + (R)-4'-Phosphopantothenoyl-L-cysteine (R04231, EC 6.3.2.5). Catalysed by phosphopantothenoylcysteine decarboxylase / phosphopantothenate---cysteine ligase: coaBC (MJO54_12860).
3) (R)-4'-Phosphopantothenoyl-L-cysteine <=> Pantetheine 4'-phosphate. (R)-4'-Phosphopantothenoyl-L-cysteine <=> Pantetheine 4'-phosphate + CO2 (R03269, EC 4.1.1.36). Catalysed by phosphopantothenoylcysteine decarboxylase / phosphopantothenate---cysteine ligase: coaBC.
4) Pantetheine 4'-phosphate <=> Dephospho-CoA. ATP + Pantetheine 4'-phosphate <=> Diphosphate + Dephospho-CoA (R03035, EC 2.7.7.3). Catalysed by pantetheine-phosphate adenylyltransferase: coaD (MJO54_15220).
5) Dephospho-CoA <=> CoA. ATP + Dephospho-CoA <=> ADP + CoA (R00130, EC 2.7.1.24). Catalysed by dephospho-CoA kinase: coaE (MJO54_10310).

## Biotin biosynthesis, pimeloyl-ACP/CoA => biotin (module M00123, complete in this genome)
1) Pimeloyl-[acyl-carrier protein] <=> 8-Amino-7-oxononanoate. Pimeloyl-[acyl-carrier protein] + L-Alanine <=> 8-Amino-7-oxononanoate + Acyl-carrier protein + CO2 (R10124, EC 2.3.1.47). Catalysed by 8-amino-7-oxononanoate synthase: MJO54_12135.
2) New starting compound: Pimeloyl-CoA <=> 8-Amino-7-oxononanoate. Pimeloyl-CoA + L-Alanine <=> 8-Amino-7-oxononanoate + CoA + CO2 (R03210, EC 2.3.1.47). Catalysed by 8-amino-7-oxononanoate synthase: MJO54_12135.
3) 8-Amino-7-oxononanoate <=> 7,8-Diaminononanoate. S-Adenosyl-L-methionine + 8-Amino-7-oxononanoate <=> S-Adenosyl-4-methylthio-2-oxobutanoate + 7,8-Diaminononanoate (R03231, EC 2.6.1.62). Catalysed by adenosylmethionine---8-amino-7-oxononanoate aminotransferase: MJO54_12140.
4) 7,8-Diaminononanoate <=> Dethiobiotin. ATP + 7,8-Diaminononanoate + CO2 <=> ADP + Orthophosphate + Dethiobiotin (R03182, EC 6.3.3.3). Catalysed by dethiobiotin synthetase: bioD (MJO54_12130).
5) Dethiobiotin <=> Biotin. Dethiobiotin + Sulfur donor + 2 S-Adenosyl-L-methionine + 2 e- + 2 H+ <=> Biotin + 2 L-Methionine + 2 5'-Deoxyadenosine (R01078, EC 2.8.1.6). Catalysed by biotin synthase: bioB (MJO54_12115).

## Assimilatory sulfate reduction, sulfate => H2S (module M00176, complete in this genome)
1) Sulfate <=> Adenylyl sulfate. ATP + Sulfate <=> Diphosphate + Adenylyl sulfate (R00529, EC 2.7.7.4). Catalysed by bifunctional enzyme CysN/CysC: cysC (MJO54_07100); sulfate adenylyltransferase subunit 2: cysD (MJO54_07095).
2) Adenylyl sulfate <=> 3'-Phosphoadenylyl sulfate. ATP + Adenylyl sulfate <=> ADP + 3'-Phosphoadenylyl sulfate (R00509, EC 2.7.1.25). Catalysed by bifunctional enzyme CysN/CysC: cysC.
3) 3'-Phosphoadenylyl sulfate <=> Sulfite. Thioredoxin + 3'-Phosphoadenylyl sulfate <=> Thioredoxin disulfide + Sulfite + Adenosine 3',5'-bisphosphate (R02021, EC 1.8.4.8). Catalysed by phosphoadenosine phosphosulfate reductase: MJO54_08390.
4) Sulfite <=> Hydrogen sulfide. Hydrogen sulfide + 3 NADP+ + 3 H2O <=> Sulfite + 3 NADPH + 3 H+ (R00858, EC 1.8.1.2). Catalysed by sulfite reductase (NADPH) flavoprotein alpha-component: MJO54_08375, MJO54_20940. Alternatively: Hydrogen sulfide + 6 Oxidized ferredoxin + 3 H2O <=> Sulfite + 6 Reduced ferredoxin + 6 H+ (R00859, EC 1.8.7.1). Catalysed by sulfite reductase (ferredoxin): MJO54_08395.

## Fatty acid biosynthesis, initiation (module M00082, complete in this genome)
1) Acetyl-CoA <=> Malonyl-CoA. Reaction R00742 (MJO54_16725, MJO54_17230, MJO54_09160), as in step 1 of module M00886.
2) Malonyl-CoA <=> Malonyl-[acyl-carrier protein]. Reaction R01626 (MJO54_09180, MJO54_07490), as in step 2 of module M00886.
3) From the substrate of step 1: Acetyl-CoA <=> Acetyl-[acyl-carrier protein]. Acetyl-CoA + Acyl-carrier protein <=> CoA + Acetyl-[acyl-carrier protein] (R01624, EC 2.3.1.-). Catalysed by fatty acid synthase, bacteria type: MJO54_07490.
4) Acetyl-[acyl-carrier protein] + Malonyl-[acyl-carrier protein] <=> Acetoacetyl-[acp]. Reaction R04355 (MJO54_07490), as in step 1 of module M00083.
* Alternative to steps 3-4: Acetyl-CoA + Malonyl-[acyl-carrier protein] <=> Acetoacetyl-[acp]. Acetyl-CoA + Malonyl-[acyl-carrier protein] <=> Acetoacetyl-[acp] + CoA + CO2 (R10707, EC 2.3.1.180). Catalysed by 3-oxoacyl-[acyl-carrier-protein] synthase III: MJO54_03440.

## Ergothioneine biosynthesis, bacteria, histidine => ergothioneine (module M01062, complete in this genome)
1) L-Glutamate + L-Cysteine <=> gamma-L-Glutamyl-L-cysteine. ATP + L-Glutamate + L-Cysteine <=> ADP + Orthophosphate + gamma-L-Glutamyl-L-cysteine (R00894, EC 6.3.2.2). Catalysed by glutamate---cysteine ligase: egtA (MJO54_21655); glutamate---cysteine ligase / carboxylate-amine ligase: MJO54_02135.
2) New starting compound: L-Histidine <=> Hercynine. L-Histidine + 3 S-Adenosyl-L-methionine + H+ <=> Hercynine + 3 S-Adenosyl-L-homocysteine (R01169, EC 2.1.1.44). Catalysed by L-histidine Nalpha-methyltransferase: egtD (MJO54_21640).
3) gamma-L-Glutamyl-L-cysteine + Hercynine <=> gamma-L-Glutamyl-S-(hercyn-2-yl)-L-cysteine S-oxide. Hercynine + gamma-L-Glutamyl-L-cysteine + Oxygen <=> gamma-L-Glutamyl-S-(hercyn-2-yl)-L-cysteine S-oxide + H2O (R11013, EC 1.14.99.50). Catalysed by gamma-glutamyl hercynylcysteine S-oxide synthase: egtB (MJO54_21650).
4) gamma-L-Glutamyl-S-(hercyn-2-yl)-L-cysteine S-oxide <=> S-(Hercyn-2-yl)-L-cysteine S-oxide. gamma-L-Glutamyl-S-(hercyn-2-yl)-L-cysteine S-oxide + H2O <=> S-(Hercyn-2-yl)-L-cysteine S-oxide + L-Glutamate (R11021, EC 3.5.1.118). Catalysed by gamma-glutamyl hercynylcysteine S-oxide hydrolase: egtC (MJO54_21645).
5) S-(Hercyn-2-yl)-L-cysteine S-oxide <=> Ergothioneine. S-(Hercyn-2-yl)-L-cysteine S-oxide + Reduced acceptor <=> Ergothioneine + Pyruvate + Ammonia + Acceptor (R11023, EC 4.4.1.36). Catalysed by hercynylcysteine S-oxide lyase: egtE (MJO54_21635).

## Galactofuranan biosynthesis, decaprenyl phosphate + UDP-GlcNAc (+ dTDP-Rha/UDP-Galf) => GL-5 (module M00888, complete in this genome)
1) Decaprenol phosphate + UDP-N-acetyl-D-glucosamine <=> GlcNAc-pyrophosphoryldecaprenol. UDP-N-acetyl-D-glucosamine + Decaprenol phosphate <=> UMP + GlcNAc-pyrophosphoryldecaprenol (R12075, EC 2.7.8.35). Catalysed by UDP-GlcNAc:undecaprenyl-phosphate/decaprenyl-phosphate GlcNAc-1-phosphate transferase: MJO54_07215.
2) GlcNAc-pyrophosphoryldecaprenol + dTDP-L-rhamnose <=> Rhamnosyl-N-acetyl-glucosaminyl-decaprenyl diphosphate. dTDP-L-rhamnose + GlcNAc-pyrophosphoryldecaprenol <=> dTDP + Rhamnosyl-N-acetyl-glucosaminyl-decaprenyl diphosphate (R12077, EC 2.4.1.289). Catalysed by N-acetylglucosaminyl-diphospho-decaprenol L-rhamnosyltransferase: MJO54_17080.
3) Rhamnosyl-N-acetyl-glucosaminyl-decaprenyl diphosphate + UDP-alpha-D-galactofuranose <=> Glycolipid 3. UDP-alpha-D-galactofuranose + Rhamnosyl-N-acetyl-glucosaminyl-decaprenyl diphosphate <=> UDP + Glycolipid 3 (R12078, EC 2.4.1.287). Catalysed by rhamnopyranosyl-N-acetylglucosaminyl-diphospho-decaprenol beta-1,3/1,4-galactofuranosyltransferase: MJO54_22305.
4) Glycolipid 3 <=> Glycolipid 4. UDP-alpha-D-galactofuranose + Glycolipid 3 <=> UDP + Glycolipid 4 (R12079, EC 2.4.1.287). Catalysed by rhamnopyranosyl-N-acetylglucosaminyl-diphospho-decaprenol beta-1,3/1,4-galactofuranosyltransferase: MJO54_22305.
5) Glycolipid 4 <=> Glycolipid 5. UDP-alpha-D-galactofuranose + Glycolipid 4 <=> UDP + Glycolipid 5 (R12080, EC 2.4.1.288). Catalysed by galactofuranosylgalactofuranosylrhamnosyl-N-acetylglucosaminyl-diphospho-decaprenol beta-1,5/1,6-galactofuranosyltransferase: MJO54_22575.

## GABA (gamma-Aminobutyrate) shunt (module M00027, complete in this genome)
1) L-Glutamate <=> 4-Aminobutanoate. L-Glutamate <=> 4-Aminobutanoate + CO2 (R00261, EC 4.1.1.15). Catalysed by glutamate decarboxylase: MJO54_18425.
2) 4-Aminobutanoate <=> Succinate semialdehyde. 4-Aminobutanoate + 2-Oxoglutarate <=> Succinate semialdehyde + L-Glutamate (R01648, EC 2.6.1.19). Catalysed by 4-aminobutyrate aminotransferase / (S)-3-amino-2-methylpropionate transaminase / 5-aminovalerate transaminase: gabT (MJO54_13200).
3) Succinate semialdehyde <=> Succinate. Succinate semialdehyde + NAD+ + H2O <=> Succinate + NADH + H+ (R00713, EC 1.2.1.16). Catalysed by succinate-semialdehyde dehydrogenase / glutarate-semialdehyde dehydrogenase: MJO54_01090, MJO54_20550. Alternatively: Succinate semialdehyde + NADP+ + H2O <=> Succinate + NADPH + H+ (R00714, EC 1.2.1.16, 1.2.1.79). Catalysed by succinate-semialdehyde dehydrogenase / glutarate-semialdehyde dehydrogenase: MJO54_01090, MJO54_20550.

## Methionine degradation (module M00035, complete in this genome)
1) L-Methionine <=> S-Adenosyl-L-methionine. Orthophosphate + Diphosphate + S-Adenosyl-L-methionine <=> ATP + L-Methionine + H2O (R00177, EC 2.5.1.6). Catalysed by S-adenosylmethionine synthetase: metK (MJO54_12845).
2) S-Adenosyl-L-methionine <=> S-Adenosyl-L-homocysteine. S-Adenosyl-L-methionine + DNA cytosine <=> S-Adenosyl-L-homocysteine + 5-Methylcytosine in DNA (R04858, EC 2.1.1.37). Catalysed by DNA (cytosine-5)-methyltransferase 1: MJO54_03490.
3) S-Adenosyl-L-homocysteine <=> L-Homocysteine. S-Adenosyl-L-homocysteine + H2O <=> Adenosine + L-Homocysteine (R00192, EC 3.13.2.1). Catalysed by adenosylhomocysteinase: ahcY (MJO54_16965).
4) L-Serine + L-Homocysteine <=> L-Cystathionine. L-Serine + L-Homocysteine <=> L-Cystathionine + H2O (R01290, EC 4.2.1.22). Catalysed by cystathionine beta-synthase: MJO54_05865.

## Adenine ribonucleotide biosynthesis, IMP => ADP,ATP (module M00049, complete in this genome)
1) IMP <=> N6-(1,2-Dicarboxyethyl)-AMP. GTP + IMP + L-Aspartate <=> GDP + Orthophosphate + N6-(1,2-Dicarboxyethyl)-AMP (R01135, EC 6.3.4.4). Catalysed by adenylosuccinate synthase: MJO54_01875.
2) N6-(1,2-Dicarboxyethyl)-AMP <=> AMP. N6-(1,2-Dicarboxyethyl)-AMP <=> Fumarate + AMP (R01083, EC 4.3.2.2). Catalysed by adenylosuccinate lyase: purB.
3) AMP <=> ADP. ATP + AMP <=> 2 ADP (R00127, EC 2.7.4.3). Catalysed by adenylate kinase: MJO54_18830.
4) ADP <=> ATP. ATP + NDP <=> ADP + Nucleoside triphosphate (R00331, EC 2.7.4.6). Catalysed by nucleoside-diphosphate kinase: ndk.

## Glycine cleavage system (module M00621, complete in this genome)
1) Glycine + Lipoylprotein <=> [Protein]-S8-aminomethyldihydrolipoyllysine + CO2 (R03425, EC 1.4.4.2). Catalysed by glycine cleavage system P protein (glycine dehydrogenase): gcvP (MJO54_11065).
2) [Protein]-S8-aminomethyldihydrolipoyllysine + Tetrahydrofolate <=> Dihydrolipoylprotein + 5,10-Methylenetetrahydrofolate + Ammonia (R04125, EC 2.1.2.10). Catalysed by glycine cleavage system T protein (aminomethyltransferase): gcvT (MJO54_09510).
3) Dihydrolipoylprotein <=> Lipoylprotein. Dihydrolipoylprotein + NAD+ <=> Lipoylprotein + NADH + H+ (R03815, EC 1.8.1.4). Catalysed by dihydrolipoyl dehydrogenase: lpdA.
4) From the substrate of step 2: Glycine + Tetrahydrofolate <=> Ammonia + 5,10-Methylenetetrahydrofolate. Glycine + Tetrahydrofolate + NAD+ <=> 5,10-Methylenetetrahydrofolate + Ammonia + CO2 + NADH + H+ (R01221, EC 1.4.1.27). Catalysed by glycine cleavage system P protein (glycine dehydrogenase): gcvP; dihydrolipoyl dehydrogenase: lpdA; glycine cleavage system T protein (aminomethyltransferase): gcvT; glycine cleavage system H protein: gcvH (MJO54_11040).

## Galactose degradation, Leloir pathway, galactose => alpha-D-glucose-1P (module M00632, complete in this genome)
1) D-Galactose <=> alpha-D-Galactose (R10619, EC 5.1.3.3). Catalysed by aldose 1-epimerase: MJO54_01755.
2) alpha-D-Galactose <=> alpha-D-Galactose 1-phosphate. ATP + alpha-D-Galactose <=> ADP + alpha-D-Galactose 1-phosphate (R01092, EC 2.7.1.6). Catalysed by galactokinase: MJO54_03340.
3) alpha-D-Galactose 1-phosphate + UDP-glucose <=> UDP-alpha-D-galactose + D-Glucose 1-phosphate. UDP-glucose + alpha-D-Galactose 1-phosphate <=> D-Glucose 1-phosphate + UDP-alpha-D-galactose (R00955, EC 2.7.7.12). Catalysed by UDPglucose--hexose-1-phosphate uridylyltransferase: galT (MJO54_03335).
4) UDP-alpha-D-galactose <=> UDP-glucose. UDP-glucose <=> UDP-alpha-D-galactose (R00291, EC 5.1.3.2). Catalysed by UDP-glucose 4-epimerase: MJO54_02880, MJO54_21305.

## Leucine biosynthesis, 2-oxoisovalerate => 2-oxoisocaproate (module M00432, complete in this genome)
1) 3-Methyl-2-oxobutanoic acid + Acetyl-CoA <=> alpha-Isopropylmalate. alpha-Isopropylmalate + CoA <=> Acetyl-CoA + 3-Methyl-2-oxobutanoic acid + H2O (R01213, EC 2.3.3.13). Catalysed by 2-isopropylmalate synthase: leuA (MJO54_02410), leuA (MJO54_13590), leuA (MJO54_21790).
2) alpha-Isopropylmalate => (2R,3S)-3-Isopropylmalate. alpha-Isopropylmalate <=> 2-Isopropylmaleate + H2O (R03968, EC 4.2.1.33). Catalysed by 3-isopropylmalate/(R)-2-methylmalate dehydratase large subunit: leuC (MJO54_15340); 3-isopropylmalate/(R)-2-methylmalate dehydratase small subunit: leuD (MJO54_15335). Then: (2R,3S)-3-Isopropylmalate <=> 2-Isopropylmaleate + H2O (R04001, EC 4.2.1.33). Catalysed by 3-isopropylmalate/(R)-2-methylmalate dehydratase large subunit: leuC; 3-isopropylmalate/(R)-2-methylmalate dehydratase small subunit: leuD.
3) (2R,3S)-3-Isopropylmalate <=> 4-Methyl-2-oxopentanoate. (2R,3S)-3-Isopropylmalate + NAD+ <=> (2S)-2-Isopropyl-3-oxosuccinate + NADH + H+ (R04426, EC 1.1.1.85). Catalysed by 3-isopropylmalate dehydrogenase: MJO54_15495. Then: 4-Methyl-2-oxopentanoate + CO2 <=> (2S)-2-Isopropyl-3-oxosuccinate (R01652). Non-enzymatic.

## dTDP-L-Rha biosynthesis, Glc-1P => dTDP-L-Rha (module M00793, complete in this genome)
1) D-Glucose 1-phosphate <=> dTDP-glucose. dTTP + D-Glucose 1-phosphate <=> Diphosphate + dTDP-glucose (R02328, EC 2.7.7.24). Catalysed by glucose-1-phosphate thymidylyltransferase: rfbA (MJO54_01660).
2) dTDP-glucose <=> dTDP-4-oxo-6-deoxy-D-glucose. dTDP-glucose <=> dTDP-4-oxo-6-deoxy-D-glucose + H2O (R06513, EC 4.2.1.46). Catalysed by dTDP-glucose 4,6-dehydratase: MJO54_17465, rfbB (MJO54_18725).
3) dTDP-4-oxo-6-deoxy-D-glucose <=> dTDP-4-dehydro-beta-L-rhamnose (R06514, EC 5.1.3.13). Catalysed by dTDP-4-dehydrorhamnose 3,5-epimerase: rfbC (MJO54_18730).
4) dTDP-4-dehydro-beta-L-rhamnose <=> dTDP-L-rhamnose. dTDP-L-rhamnose + NADP+ <=> dTDP-4-dehydro-beta-L-rhamnose + NADPH + H+ (R02777, EC 1.1.1.133). Catalysed by dTDP-4-dehydrorhamnose reductase: rfbD (MJO54_17085).

## Glycogen biosynthesis, glucose-1P => glycogen/starch (module M00854, complete in this genome)
1) D-Glucose 1-phosphate <=> UDP-glucose. UTP + D-Glucose 1-phosphate <=> Diphosphate + UDP-glucose (R00289, EC 2.7.7.9). Catalysed by UTP--glucose-1-phosphate uridylyltransferase: MJO54_05305.
2) UDP-glucose <=> Amylose. UDP-glucose + Amylose <=> UDP + Amylose (R00292, EC 2.4.1.11). Catalysed by glycogen synthase: MJO54_15725.
3) From the substrate of step 1: D-Glucose 1-phosphate <=> ADP-glucose. ATP + D-Glucose 1-phosphate <=> Diphosphate + ADP-glucose (R00948, EC 2.7.7.27). Catalysed by glucose-1-phosphate adenylyltransferase: glgC (MJO54_06720).
4) ADP-glucose <=> Amylose. Reaction R02421. No gene is listed for this step.
5) Amylose <=> Starch (R02110, EC 2.4.1.18). Catalysed by 1,4-alpha-glucan branching enzyme: glgB (MJO54_07350), glgB (MJO54_20975); 1,4-alpha-glucan branching enzyme: MJO54_15720.

## Lipoic acid biosynthesis, plants and bacteria, octanoyl-ACP => dihydrolipoyl-E2/H (module M00881, complete in this genome)
1) Octanoyl-[acp] <=> [Lipoyl-carrier protein E2]-N6-octanoyl-L-lysine. Octanoyl-[acp] + Lipoyl-carrier protein E2 <=> [Lipoyl-carrier protein E2]-N6-octanoyl-L-lysine + Acyl-carrier protein (R12427, EC 2.3.1.181). Catalysed by lipoyl(octanoyl) transferase: lipB (MJO54_09475).
2) [Lipoyl-carrier protein E2]-N6-octanoyl-L-lysine <=> Enzyme N6-(dihydrolipoyl)lysine. [Lipoyl-carrier protein E2]-N6-octanoyl-L-lysine + [Fe-S] cluster scaffold protein carrying a [4Fe-4S]2+ cluster + 2 S-Adenosyl-L-methionine + 2 Reduced [2Fe-2S] ferredoxin + 8 H+ <=> Enzyme N6-(dihydrolipoyl)lysine + [Fe-S] cluster scaffold protein + 2 Hydrogen sulfide + 4 Fe2+ + 2 L-Methionine + 2 5'-Deoxyadenosine + 2 Oxidized [2Fe-2S] ferredoxin (R12423, EC 2.8.1.8). Catalysed by lipoyl synthase: MJO54_09470.
3) From the substrate of step 1: Octanoyl-[acp] <=> [Glycine cleavage system H]-N6-octanoyl-L-lysine. Octanoyl-[acp] + Glycine cleavage system H <=> [Glycine cleavage system H]-N6-octanoyl-L-lysine + Acyl-carrier protein (R12428, EC 2.3.1.181). Catalysed by lipoyl(octanoyl) transferase: lipB.
4) [Glycine cleavage system H]-N6-octanoyl-L-lysine <=> Dihydrolipoylprotein. [Glycine cleavage system H]-N6-octanoyl-L-lysine + [Fe-S] cluster scaffold protein carrying a [4Fe-4S]2+ cluster + 2 S-Adenosyl-L-methionine + 2 Reduced [2Fe-2S] ferredoxin + 8 H+ <=> Dihydrolipoylprotein + [Fe-S] cluster scaffold protein + 2 Hydrogen sulfide + 4 Fe2+ + 2 L-Methionine + 2 5'-Deoxyadenosine + 2 Oxidized [2Fe-2S] ferredoxin (R12424, EC 2.8.1.8). Catalysed by lipoyl synthase: MJO54_09470.

## Serine biosynthesis, glycerate-3P => serine (module M00020, complete in this genome)
1) 3-Phospho-D-glycerate <=> 3-Phosphonooxypyruvate. 3-Phospho-D-glycerate + NAD+ <=> 3-Phosphonooxypyruvate + NADH + H+ (R01513, EC 1.1.1.95). Catalysed by D-3-phosphoglycerate dehydrogenase / 2-oxoglutarate reductase: serA (MJO54_15500).
2) 3-Phosphonooxypyruvate <=> O-Phospho-L-serine. O-Phospho-L-serine + 2-Oxoglutarate <=> 3-Phosphonooxypyruvate + L-Glutamate (R04173, EC 2.6.1.52). Catalysed by phosphoserine aminotransferase: serC (MJO54_04385).
3) O-Phospho-L-serine <=> L-Serine. O-Phospho-L-serine + H2O <=> L-Serine + Orthophosphate (R00582, EC 3.1.3.3). Catalysed by phosphoserine phosphatase: serB (MJO54_15875).

## Proline biosynthesis, glutamate => proline (module M00015, complete in this genome)
1) L-Glutamate <=> L-Glutamyl 5-phosphate. ATP + L-Glutamate <=> ADP + L-Glutamyl 5-phosphate (R00239, EC 2.7.2.11). Catalysed by glutamate 5-kinase: proB (MJO54_08065).
2) L-Glutamyl 5-phosphate <=> L-Glutamate 5-semialdehyde. L-Glutamate 5-semialdehyde + Orthophosphate + NADP+ <=> L-Glutamyl 5-phosphate + NADPH + H+ (R03313, EC 1.2.1.41). Catalysed by glutamate-5-semialdehyde dehydrogenase: MJO54_08130.
3) L-Glutamate 5-semialdehyde <=> (S)-1-Pyrroline-5-carboxylate. L-Glutamate 5-semialdehyde <=> (S)-1-Pyrroline-5-carboxylate + H2O (R03314). Non-enzymatic.
4) (S)-1-Pyrroline-5-carboxylate <=> L-Proline. L-Proline + NADP+ <=> (S)-1-Pyrroline-5-carboxylate + NADPH + H+ (R01251, EC 1.5.1.2). Catalysed by pyrroline-5-carboxylate reductase: proC (MJO54_02865).

## Acylglycerol degradation (module M00098, complete in this genome)
1) Triacylglycerol <=> 1,2-Diacyl-sn-glycerol. Triacylglycerol + H2O <=> 1,2-Diacyl-sn-glycerol + Fatty acid (R02250, EC 3.1.1.3). Catalysed by triacylglycerol lipase: MJO54_12290.
2) 1,2-Diacyl-sn-glycerol <=> 1-Acylglycerol. 1,2-Diacyl-sn-glycerol + H2O <=> 1-Acylglycerol + Fatty acid (R02687, EC 3.1.1.3). Catalysed by triacylglycerol lipase: MJO54_12290.
3) 1-Acylglycerol <=> Glycerol. 1-Acylglycerol + H2O <=> Glycerol + Fatty acid (R01351, EC 3.1.1.23). Catalysed by acylglycerol lipase: MJO54_00780.
